Amino acid metabolism: Valine, Leucine and Isoleucine biosynthesis in an organism or community that the file does not name
Subsystem of SRR9274690.asm1 (Gibbons-Lab/2021_microbiome_course_data), a genome-scale metabolic model of an organism or community that the file does not name. It holds 3 reactions and 3 genes.
The model file names no subsystems; reactions are grouped by the subsystem or pathway that their identifiers have in BiGG, VMH, KEGG or MetaCyc, so a group may be only a fragment of its pathway.

reaction | equation | compartment | EC | gene rule | PMID
ACLSb: Acetolactate synthase (step 2) | 2-(alpha-Hydroxyethyl)thiamine diphosphate + Pyruvate → (S)-2-Acetolactate + Thiamine diphosphate | cytosol | - | k141_42_52 or k141_42_53 | -
KARI_1: Ketol-acid reductoisomerase | (S)-2-Aceto-2-hydroxybutanoate → (R)-3-Hydroxy-3-methyl-2-oxopentanoate | cytosol | - | k141_56_23 | -
KARI_23dhmp_1: Ketol-acid reductoisomerase, (R)-2,3-Dihydroxy-3-methylpentanoate forming | (R)-3-Hydroxy-3-methyl-2-oxopentanoate + H+ + Nicotinamide adenine dinucleotide phosphate - reduced → (R)-2,3-Dihydroxy-3-methylpentanoate + Nicotinamide adenine dinucleotide phosphate | cytosol | - | k141_56_23 | -